AGORA2 Streptococcus nov ERR2221358: Pyrimidine synthesis
Organism: Streptococcus nov ERR2221358
23 reactions and 17 genes.

reaction | equation | compartment | EC | gene rule | PMID
Carbamoyl-Phosphate Synthase (Glutamine-Hydrolysing) | 2 ATP + L-glutamine + H2O + Bicarbonate => 2 ADP + Carbamoyl phosphate + L-glutamate + 2 H+ + phosphate | cytosol | 6.3.5.5 | ERR2221358.contigs.RAST.CDS.1888 and unknown gene | -
aspartate carbamoyltransferase | L-aspartate + Carbamoyl phosphate => N-Carbamoyl-L-aspartate + H+ + phosphate | cytosol | 2.1.3.2 | ERR2221358.contigs.RAST.CDS.1889 | -
Dihydroorotase | (S)-dihydroorotate + H2O <=> N-Carbamoyl-L-aspartate + H+ | cytosol | 3.5.2.3 | ERR2221358.contigs.RAST.CDS.1723 | -
CTP Synthase (Glutamine) | ATP + L-glutamine + H2O + UTP => ADP + CTP + L-glutamate + 2 H+ + phosphate | cytosol | 6.3.4.2 | ERR2221358.contigs.RAST.CDS.920 | -
dihydoorotic acid dehydrogenase (quinone8) | (S)-dihydroorotate + Ubiquinone-8 => Orotate + Ubiquinol-8 | cytosol | 1.3.5.2 | ERR2221358.contigs.RAST.CDS.1715 and (ERR2221358.contigs.RAST.CDS.1716 or ERR2221358.contigs.RAST.CDS.1255) | -
Orotidine-5-phosphate pyrophosphate phosphoribosyltransferase | Orotate + 5-Phospho-alpha-D-ribose 1-diphosphate => Orotidine 5-phosphate + Diphosphate | cytosol | 2.4.2.10 | ERR2221358.contigs.RAST.CDS.1718 | -
Orotidine-5-Phosphate Decarboxylase | H+ + Orotidine 5-phosphate => CO2 + UMP | cytosol | 4.1.1.23 | ERR2221358.contigs.RAST.CDS.1717 | -
dihydroorotic acid (menaquinone-8) | (S)-dihydroorotate + Menaquinone 8 => Menaquinol 8 + Orotate | cytosol | 1.3.5.2 | (ERR2221358.contigs.RAST.CDS.1716 or ERR2221358.contigs.RAST.CDS.1255) and ERR2221358.contigs.RAST.CDS.1715 | -
Uridine Kinase (ATP:Uridine) | ATP + Uridine => ADP + H+ + UMP | cytosol | 2.7.1.213, 2.7.1.48 | ERR2221358.contigs.RAST.CDS.1587 | -
cytidine kinase (dCTP:Cytidine) | Cytidine + dCTP => CMP + dCDP + H+ | cytosol | 2.7.1.48 | ERR2221358.contigs.RAST.CDS.1587 | -
cytidine kinase (dUTP:Cytidine) | Cytidine + dUTP => CMP + dUDP + H+ | cytosol | 2.7.1.48 | ERR2221358.contigs.RAST.CDS.1587 | -
cytidine kinase (dATP:Cytidine) | Cytidine + dATP => CMP + dADP + H+ | cytosol | 2.7.1.48 | ERR2221358.contigs.RAST.CDS.1587 | -
cytidine kinase (dGTP:Cytidine) | Cytidine + dGTP => CMP + dGDP + H+ | cytosol | 2.7.1.48 | ERR2221358.contigs.RAST.CDS.1587 | -
cytidine kinase (dTTP:Cytidine) | Cytidine + dTTP => CMP + dTDP + H+ | cytosol | 2.7.1.48 | ERR2221358.contigs.RAST.CDS.1587 | -
uridine kinase (GTP:Uridine) | GTP + Uridine => GDP + H+ + UMP | cytosol | 2.7.1.48 | ERR2221358.contigs.RAST.CDS.1587 | -
uridine kinase (ITP:Uridine) | ITP(3-) + Uridine => H+ + IDP(3-) + UMP | cytosol | 2.7.1.48 | ERR2221358.contigs.RAST.CDS.1587 | -
uridine kinase (UTP:Uridine) | Uridine + UTP => H+ + UDP + UMP | cytosol | 2.7.1.48 | ERR2221358.contigs.RAST.CDS.1587 | -
uridine kinase (dCTP:Uridine) | dCTP + Uridine => dCDP + H+ + UMP | cytosol | 2.7.1.48 | ERR2221358.contigs.RAST.CDS.1587 | -
uridine kinase (dUTP:Uridine) | dUTP + Uridine => dUDP + H+ + UMP | cytosol | 2.7.1.48 | ERR2221358.contigs.RAST.CDS.1587 | -
uridine kinase (dATP:Uridine) | dATP + Uridine => dADP + H+ + UMP | cytosol | 2.7.1.48 | ERR2221358.contigs.RAST.CDS.1587 | -
uridine kinase (dGTP:Uridine) | dGTP + Uridine => dGDP + H+ + UMP | cytosol | 2.7.1.48 | ERR2221358.contigs.RAST.CDS.1587 | -
uridine kinase (dTTP:Uridine) | dTTP + Uridine => dTDP + H+ + UMP | cytosol | 2.7.1.48 | ERR2221358.contigs.RAST.CDS.1587 | -
yUMP synthetase | alpha-D-Ribose 5-phosphate + uracil <=> H2O + Pseudouridine 5-phosphate | cytosol | 4.2.1.70 | ((ERR2221358.contigs.RAST.CDS.1564 or ERR2221358.contigs.RAST.CDS.1566) and ERR2221358.contigs.RAST.CDS.913) or (ERR2221358.contigs.RAST.CDS.562 and unknown gene and ERR2221358.contigs.RAST.CDS.1660 and (ERR2221358.contigs.RAST.CDS.114 or ERR2221358.contigs.RAST.CDS.177) and unknown genes | -